A KEGG organism pathway
Organism: Nostoc sp. UHCC 0302 (Prokaryotes > Bacteria > Cyanobacteriota > Nostoc)
The steps and any description are KEGG's general ones. This genome's genes are matched to them by orthology.
Only part of this genome's gene assignments is listed here.

Reaction sequence 1 (genes listed for only part of it):
1) 5-Phospho-alpha-D-ribose 1-diphosphate + L-Glutamine => 5-Phosphoribosylamine. 5-Phosphoribosylamine + Diphosphate + L-Glutamate <=> L-Glutamine + 5-Phospho-alpha-D-ribose 1-diphosphate + H2O (R01072, EC 2.4.2.14). Catalysed by amidophosphoribosyltransferase: purF (WKK05_32250).
2) 5-Phosphoribosylamine => 5'-Phosphoribosylglycinamide. Reaction R04144.
3) 5'-Phosphoribosylglycinamide => 5'-Phosphoribosyl-N-formylglycinamide. Reaction R04325 or R06974.
4) 5'-Phosphoribosyl-N-formylglycinamide => 2-(Formamido)-N1-(5'-phosphoribosyl)acetamidine. ATP + 5'-Phosphoribosyl-N-formylglycinamide + L-Glutamine + H2O <=> ADP + Orthophosphate + 2-(Formamido)-N1-(5'-phosphoribosyl)acetamidine + L-Glutamate (R04463, EC 6.3.5.3). Catalysed by phosphoribosylformylglycinamidine synthase subunit PurS: purS (WKK05_19605); phosphoribosylformylglycinamidine synthase subunit PurQ / glutaminase: purQ (WKK05_19610); phosphoribosylformylglycinamidine synthase subunit PurL: purL (WKK05_32245).
5) 2-(Formamido)-N1-(5'-phosphoribosyl)acetamidine => Aminoimidazole ribotide. Reaction R04208.
6) Aminoimidazole ribotide => 5-Carboxyamino-1-(5-phospho-D-ribosyl)imidazole. Reaction R07404.
7) 5-Carboxyamino-1-(5-phospho-D-ribosyl)imidazole <=> 1-(5-Phospho-D-ribosyl)-5-amino-4-imidazolecarboxylate. Reaction R07405.
8) 1-(5-Phospho-D-ribosyl)-5-amino-4-imidazolecarboxylate <=> 1-(5'-Phosphoribosyl)-5-amino-4-(N-succinocarboxamide)-imidazole. ATP + 1-(5-Phospho-D-ribosyl)-5-amino-4-imidazolecarboxylate + L-Aspartate <=> ADP + Orthophosphate + 1-(5'-Phosphoribosyl)-5-amino-4-(N-succinocarboxamide)-imidazole (R04591, EC 6.3.2.6). Catalysed by phosphoribosylaminoimidazole-succinocarboxamide synthase: purC (WKK05_27600).
9) 1-(5'-Phosphoribosyl)-5-amino-4-(N-succinocarboxamide)-imidazole <=> 1-(5'-Phosphoribosyl)-5-amino-4-imidazolecarboxamide. 1-(5'-Phosphoribosyl)-5-amino-4-(N-succinocarboxamide)-imidazole <=> Fumarate + 1-(5'-Phosphoribosyl)-5-amino-4-imidazolecarboxamide (R04559, EC 4.3.2.2). Catalysed by adenylosuccinate lyase: purB (WKK05_04935).
10) 1-(5'-Phosphoribosyl)-5-amino-4-imidazolecarboxamide => 1-(5'-Phosphoribosyl)-5-formamido-4-imidazolecarboxamide. 10-Formyltetrahydrofolate + 1-(5'-Phosphoribosyl)-5-amino-4-imidazolecarboxamide <=> Tetrahydrofolate + 1-(5'-Phosphoribosyl)-5-formamido-4-imidazolecarboxamide (R04560, EC 2.1.2.3). Catalysed by phosphoribosylaminoimidazolecarboxamide formyltransferase / IMP cyclohydrolase: purH (WKK05_10720).
11) 1-(5'-Phosphoribosyl)-5-formamido-4-imidazolecarboxamide <=> IMP. IMP + H2O <=> 1-(5'-Phosphoribosyl)-5-formamido-4-imidazolecarboxamide (R01127, EC 3.5.4.10). Catalysed by phosphoribosylaminoimidazolecarboxamide formyltransferase / IMP cyclohydrolase: purH.

Reaction sequence 2 (genes listed for only part of it):
1) IMP => N6-(1,2-Dicarboxyethyl)-AMP. Reaction R01135.
2) N6-(1,2-Dicarboxyethyl)-AMP => AMP. N6-(1,2-Dicarboxyethyl)-AMP <=> Fumarate + AMP (R01083, EC 4.3.2.2). Catalysed by adenylosuccinate lyase: purB.
3) AMP <=> ADP. Reaction R00127 or R00333.
4) ADP <=> ATP. ATP + NDP <=> ADP + Nucleoside triphosphate (R00331, EC 2.7.4.6). Catalysed by nucleoside-diphosphate kinase: ndk (WKK05_34315).

Reaction sequence 3 (genes listed for only part of it):
1) IMP => Xanthosine 5'-phosphate. Reaction R01130.
2) Xanthosine 5'-phosphate => GMP. ATP + Xanthosine 5'-phosphate + Ammonia <=> AMP + Diphosphate + GMP (R01230, EC 6.3.5.2). Catalysed by GMP synthase (glutamine-hydrolysing): guaA (WKK05_19190). Alternatively: ATP + Xanthosine 5'-phosphate + L-Glutamine + H2O <=> AMP + Diphosphate + GMP + L-Glutamate (R01231, EC 6.3.5.2). Catalysed by GMP synthase (glutamine-hydrolysing): guaA.
3) GMP <=> GDP. ATP + GMP <=> ADP + GDP (R00332, EC 2.7.4.8). Catalysed by guanylate kinase: gmk (WKK05_23235).
4) GDP <=> GTP. ATP + GDP <=> ADP + GTP (R00330, EC 2.7.4.6). Catalysed by nucleoside-diphosphate kinase: ndk.

Further reactions:
* IMP => Inosine. IMP + H2O <=> Inosine + Orthophosphate (R01126, EC 3.1.3.5). Catalysed by 5'/3'-nucleotidase: surE (WKK05_15890), surE (WKK05_32535).
* AMP => Adenosine. AMP + H2O <=> Adenosine + Orthophosphate (R00183, EC 3.1.3.5). Catalysed by 5'/3'-nucleotidase: surE.
* Hypoxanthine => Xanthine. Hypoxanthine + NAD+ + H2O <=> Xanthine + NADH + H+ (R01768, EC 1.17.1.4). Catalysed by xanthine dehydrogenase YagT iron-sulfur-binding subunit: WKK05_00275.
* Xanthine => Urate. Xanthine + NAD+ + H2O <=> Urate + NADH + H+ (R02103, EC 1.17.1.4). Catalysed by xanthine dehydrogenase YagT iron-sulfur-binding subunit: WKK05_00275.
* GMP => Guanosine. GMP + H2O <=> Guanosine + Orthophosphate (R01227, EC 3.1.3.5). Catalysed by 5'/3'-nucleotidase: surE.
* 1-(5'-Phosphoribosyl)-5-amino-4-imidazolecarboxamide <=> 5-Amino-4-imidazolecarboxyamide. 1-(5'-Phosphoribosyl)-5-amino-4-imidazolecarboxamide + Diphosphate <=> 5-Amino-4-imidazolecarboxyamide + 5-Phospho-alpha-D-ribose 1-diphosphate (R04378, EC 2.4.2.7). Catalysed by adenine phosphoribosyltransferase: WKK05_32270.
* dADP <=> dATP. ATP + dADP <=> ADP + dATP (R01137, EC 2.7.4.6). Catalysed by nucleoside-diphosphate kinase: ndk.
* dAMP <=> Deoxyadenosine. dAMP + H2O <=> Deoxyadenosine + Orthophosphate (R02088, EC 3.1.3.5). Catalysed by 5'/3'-nucleotidase: surE.
* AMP <=> Adenine. AMP + Diphosphate <=> Adenine + 5-Phospho-alpha-D-ribose 1-diphosphate (R00190, EC 2.4.2.7). Catalysed by adenine phosphoribosyltransferase: WKK05_32270.
* Xanthosine 5'-phosphate => Xanthosine. Xanthosine 5'-phosphate + H2O <=> Xanthosine + Orthophosphate (R02719, EC 3.1.3.5). Catalysed by 5'/3'-nucleotidase: surE.
* Urea => HCO3- + Ammonia. Urea + 2 H2O <=> HCO3- + 2 Ammonia (R13420, EC 3.5.1.5). Catalysed by urease subunit alpha: ureC (WKK05_32165); urease subunit gamma: ureA (WKK05_32175).
* dGDP <=> dGTP. ATP + dGDP <=> ADP + dGTP (R01857, EC 2.7.4.6). Catalysed by nucleoside-diphosphate kinase: ndk.
* dGTP => dGMP. dGTP + H2O <=> dGMP + Diphosphate (R01855, EC 3.6.1.-). Catalysed by XTP/dITP diphosphohydrolase: rdgB (WKK05_22515).
* dGMP <=> Deoxyguanosine. dGMP + H2O <=> Deoxyguanosine + Orthophosphate (R01968, EC 3.1.3.5). Catalysed by 5'/3'-nucleotidase: surE.
* dGMP <=> dGDP. ATP + dGMP <=> ADP + dGDP (R02090, EC 2.7.4.8). Catalysed by guanylate kinase: gmk.
* N6-Succino-2-amino-2'-deoxyadenylate => dZMP. N6-Succino-2-amino-2'-deoxyadenylate <=> dZMP + Fumarate (R12851, EC 4.3.2.2). Catalysed by adenylosuccinate lyase: purB.
* dZMP => dZDP. dZMP + ATP <=> dZDP + ADP (R12852, EC 2.7.4.8). Catalysed by guanylate kinase: gmk.
* dZDP => dZTP. dZDP + ATP <=> dZTP + ADP (R12853, EC 2.7.4.6). Catalysed by nucleoside-diphosphate kinase: ndk.
* IDP <=> ITP. ATP + IDP <=> ADP + ITP (R00722, EC 2.7.4.6). Catalysed by nucleoside-diphosphate kinase: ndk.
* ITP => IMP. ITP + H2O <=> IMP + Diphosphate (R00720, EC 3.6.1.66). Catalysed by XTP/dITP diphosphohydrolase: rdgB.
* XTP => Xanthosine 5'-phosphate. XTP + H2O <=> Xanthosine 5'-phosphate + Diphosphate (R02720, EC 3.6.1.66). Catalysed by XTP/dITP diphosphohydrolase: rdgB.
* dIDP <=> dITP. ATP + dIDP <=> ADP + dITP (R03530, EC 2.7.4.6). Catalysed by nucleoside-diphosphate kinase: ndk.
* dITP => 2'-Deoxyinosine 5'-phosphate. dITP + H2O <=> 2'-Deoxyinosine 5'-phosphate + Diphosphate (R03531, EC 3.6.1.66). Catalysed by XTP/dITP diphosphohydrolase: rdgB.
* 3'-AMP => Adenosine. 3'-AMP + H2O <=> Adenosine + Orthophosphate (R01562, EC 3.1.3.6). Catalysed by 5'/3'-nucleotidase: surE.
* Guanosine 3'-phosphate => Guanosine. Guanosine 3'-phosphate + H2O <=> Guanosine + Orthophosphate (R02148, EC 3.1.3.6). Catalysed by 5'/3'-nucleotidase: surE.
* Sulfate => Adenylyl sulfate. ATP + Sulfate <=> Diphosphate + Adenylyl sulfate (R00529, EC 2.7.7.4). Catalysed by sulfate adenylyltransferase: sat (WKK05_27905).

The pathway described above: Purine metabolism - Nostoc sp. UHCC 0302
KEGG pathway nosz00230
Class: Metabolism > Nucleotide metabolism

Modules complete in this genome:
* De novo purine biosynthesis, PRPP + glutamine => IMP (M00048)
* Adenine ribonucleotide biosynthesis, IMP => ADP,ATP (M00049)
